Aminosugar metabolism in Streptococcus pneumoniae SPAR27
Subsystem of AGORA2 Streptococcus pneumoniae SPAR27, a genome-scale metabolic model of Streptococcus pneumoniae SPAR27, version 2.01. It holds 15 reactions and 20 genes.

reaction | equation | compartment | EC | gene rule | PMID
Hexosaminidase | N,N-diacetylchitobiose + H2O <=> 2 N-acetyl-D-glucosamine | cytosol | 3.2.1.52 | SPAR27_RS03845 | -
UDP-N-Acetylglucosamine Diphosphorylase | N-Acetyl-D-glucosamine 1-phosphate + H+ + UTP => Diphosphate + UDP-N-acetyl-alpha-D-glucosamine(2-) | cytosol | 2.7.7.23 | 1159209.3.942_5_4.peg | -
UDP-N-acetylglucosamine 2-epimerase | UDP-N-acetyl-alpha-D-glucosamine(2-) <=> UDP-N-acetyl-D-mannosamine | cytosol | 5.1.3.14 | - | -
beta-1,4-N-acetylmannosaminyltransferase | UDP-N-acetyl-D-mannosamine + Undecaprenyl diphospho N-acetyl-glucosamine <=> N-Acetyl-beta-D-mannosaminyl-1,4-N-acetyl-D- glucosaminyldiphosphoundecaprenol + H+ + UDP | cytosol | 2.4.1.187 | - | -
UDP-N-Acetylglucosamine 4-Epimerase | UDP-N-acetyl-alpha-D-glucosamine(2-) <=> UDP-N-acetyl-D-galactosamine(2-) | cytosol | 5.1.3.7 | SPAR27_RS11715 or SPAR27_RS11530 or SPAR27_RS10600 | -
UDP-N-acetylglucosamine 1-carboxyvinyltransferase (EC 2.5.1.7) | Phosphoenolpyruvate + UDP-N-acetyl-alpha-D-glucosamine(2-) <=> phosphate + UDP-N-acetyl-3-O-(1-carboxyvinyl)-D-glucosamine | cytosol | 2.5.1.7 | SPAR27_RS12325 or SPAR27_RS08385 | -
UDPgalactopyranose mutase | UDP-D-galactose(2-) => UDP-D-galacto-1,4-furanose | cytosol | 5.4.99.9 | SPAR27_RS05145 | -
N-acetylneuraminate synthase | N-acetyl-D-mannosamine + H2O + Phosphoenolpyruvate => N-acetylneuraminate + phosphate | cytosol | 2.5.1.56, 4.1.3.19 | SPAR27_RS08285 | -
N-Acetylneuraminate lyase | N-acetylneuraminate => N-acetyl-D-mannosamine + Pyruvate | cytosol | 4.1.3.3 | SPAR27_RS10890 or SPAR27_RS09345 | -
N-Acetyl-D-Mannosamine Kinase | N-acetyl-D-mannosamine + ATP => N-acetyl-D-mannosamine 6-phosphate(2-) + ADP + H+ | cytosol | 2.7.1.60 | SPAR27_RS13320 or SPAR27_RS10885 or SPAR27_RS09340 | -
N-acetylmannosamine 6-phosphate epimerase | N-acetyl-D-mannosamine 6-phosphate(2-) <=> N-acetyl-D-glucosamine 6-phosphate(2-) | cytosol | 5.1.3.9 | SPAR27_RS09380 or SPAR27_RS10930 | -
N-Acetylglucosamine-6-Phosphate Deacetylase | N-acetyl-D-glucosamine 6-phosphate(2-) + H2O => Acetate + D-Glucosamine 6-phosphate | cytosol | 3.5.1.25 | SPAR27_RS12790 | -
Glucosamine-6-Phosphate Deaminase | D-Glucosamine 6-phosphate + H2O => D-Fructose 6-phosphate + Ammonium | cytosol | 3.5.99.6 | SPAR27_RS09710 | -
Glutamine-Fructose-6-Phosphate Transaminase | D-Fructose 6-phosphate + L-glutamine => D-Glucosamine 6-phosphate + L-glutamate | cytosol | 2.6.1.16 | 1159209.3.255.peg | -
CMP Sialic Acid Synthase | N-acetylneuraminate + CTP => CMP-N-acetyl-beta-neuraminate(2-) + Diphosphate | cytosol | 2.7.7.43 | SPAR27_RS09860 | -